One subsystem of Results_151015_negative_control_0.25_iMM904_NADcorrected_1127_FTHFLm_g_m_n_c (tlawrence3/Tasmanian-Devil), a genome-scale metabolic model of Saccharomyces cerevisiae S288C: 9 reactions and 11 genes.
The model file names no subsystems; reactions are grouped by the subsystem or pathway that their identifiers have in BiGG, VMH, KEGG or MetaCyc, so a group may be only a fragment of its pathway.

1. 3 Methyl 2 oxobutanoate decarboxylase, EC 4.1.1.72
   3 Methyl 2 oxobutanoate -> 2_methylpropanal + CO2  (cytosol)
   Genes: PDC5 or PDC1 or (PDC6 and PDC6)

2. Aldehyde dehydrogenase  isobutyl alcohol  NAD, EC 1.1.1.1
   2_methylpropanal -> isobutyl_alcohol  (cytosol)
   Genes: ADH4 or ADH5 or SFA1 or ADH1 or ADH2

3. 3 Methyl 2 oxopentanoate decarboxylase, EC 4.1.1.72
   S 3 Methyl 2 oxopentanoate -> 2_methylbutyraldehyde + CO2  (cytosol)
   Genes: PDC1 or THI3 or PDC5 or PDC6 or ARO10

4. Aldehyde dehydrogenase  2 methylbutanol  NAD, EC 1.1.1.1, 1.1.1.2
   2_methylbutyraldehyde -> 2 methyl 1 butanol  (cytosol)
   Genes: ADH5 or ADH2 or SFA1 or ADH4 or ADH1

5. Aldehyde dehydrogenase  2 methylbutanol  NAD   mitochondrial, EC 1.1.1.1, 1.1.1.2
   2_methylbutyraldehyde -> 2 methyl 1 butanol  (mitochondrion)
   Genes: ADH3

6. Aldehyde dehydrogenase  isoamyl alcohol  NAD, EC 1.1.1.1, 1.1.1.265
   3_Methylbutanal -> Isoamyl_alcohol  (cytosol)
   Genes: SFA1 or ADH4 or ADH2 or ADH1 or ADH5

7. Aldehyde dehydrogenase  2 phenylethanol  NAD, EC 1.1.1.1, 1.1.1.90
   Phenylacetaldehyde -> 2_phenylethanol  (cytosol)
   Genes: ADH4 or ADH2 or SFA1 or ADH1 or ADH5

8. Aldehyde dehydrogenase  2 phenylethanol  NAD   mitochondrial, EC 1.1.1.1, 1.1.1.90
   Phenylacetaldehyde -> 2_phenylethanol  (mitochondrion)
   Genes: ADH3

9. Aldehyde dehydrogenase  tryptophol  NAD, EC 1.1.1.190
   Indole 3 acetaldehyde -> Indole 3 ethanol  (cytosol)
   Genes: ADH4 or SFA1 or ADH2 or ADH5 or ADH1

Genes: PDC5, PDC1, PDC6, THI3, ARO10, ADH5, ADH2, SFA1, ADH4, ADH1, ADH3

Subsystem: Complex Alcohol Metabolism